Phenylobacterium-zucineum (paromita98/RECONSTRUCTION-OF-GENOME-SCALE-METABOLIC-MODEL): 3PG-factor 420 biosynthesis
Organism: Phenylobacterium zucineum
5 reactions and 1 gene.

reaction | equation | compartment | EC | gene rule | PMID
5,10-Methylenetetrahydromethanopterin:coenzyme-F420 oxidoreductase | H+ + Coenzyme F420 + 5,10-Methylenetetrahydromethanopterin <=> Reduced coenzyme F420 + 5,10-Methenyltetrahydromethanopterin | cytosol | 1.5.98.1 | - | -
4-hydroxyphenylpyruvate:5-amino-6-(D-ribitylamino)uracil 4-hydroxybenzyltransferase | H2O + 4--1-D-Ribitylamino-5-aminouracil + 2 S-Adenosyl-L-methionine + p-hydroxyphenylpyruvate => 2 H+ + NH3 + 2 L-Methionine + Oxalate + 2 5'-Deoxyadenosine + 7,8-didemethyl-8-hydroxy-5-deazariboflavin | cytosol | 2.5.1.147, 2.5.1.77, 4.3.1.32 | NC_011144_1_2913058_2910869 | -
(2S)-lactyl-2-diphospho-5'-guanosine:7,8-didemethyl-8-hydroxy-5-deazariboflavin lactylphosphotransferase | 7,8-didemethyl-8-hydroxy-5-deazariboflavin + lactyl-(2)-diphospho-(5')-guanosine => H+ + GMP + 10-[(2S,3S,4R)-5-{[(1S)-1-carboxylatoethyl phosphonato]oxy}-2,3,4-trihydroxypentyl]-8-hydroxy- 2,4-dioxo-2H,3H,4H,10H-pyrimido[4,5-b]quinolin-3-ide | cytosol | 2.7.8.28 | - | -
rxn42355_c0 | 4--1-D-Ribitylamino-5-aminouracil + S-Adenosyl-L-methionine + L-Tyrosine => 2 H+ + L-Methionine + 5'-Deoxyadenosine + Iminoglycine + 1-({5-amino-5-[(4-hydroxyphenyl)methyl]-2,6-dioxo-1,2,5,6-tetrahydropyrimidin-4-yl}amino)-1-deoxy-D-ribitol | cytosol | 2.5.1.147, 2.5.1.77, 4.3.1.32 | NC_011144_1_2913058_2910869 | -
rxn43368_c0 | S-Adenosyl-L-methionine + 1-({5-amino-5-[(4-hydroxyphenyl)methyl]-2,6-dioxo-1,2,5,6-tetrahydropyrimidin-4-yl}amino)-1-deoxy-D-ribitol => NH3 + L-Methionine + 5'-Deoxyadenosine + 7,8-didemethyl-8-hydroxy-5-deazariboflavin | cytosol | 2.5.1.147, 2.5.1.77, 4.3.1.32 | NC_011144_1_2913058_2910869 | -